Streptococcus salivarius JIM8777 (Bhagyasri20/ScRNA_seq): Pentose phosphate pathway
Organism: Streptococcus salivarius JIM8777
10 reactions and 10 genes.
The model file names no subsystems; reactions are grouped by the subsystem or pathway that their identifiers have in BiGG, VMH, KEGG or MetaCyc, so a group may be only a fragment of its pathway.

reaction | equation | compartment | EC | gene rule | PMID
EDD: 6-phosphogluconate dehydratase | 6-Phospho-D-gluconate => 2-Dehydro-3-deoxy-D-gluconate 6-phosphate + H2O | cytosol | 4.2.1.12 | 347253.5.1804_2.peg | -
G6PI: Alpha-D-Glucose 6-phosphate ketol-isomerase | D-Glucose 6-phosphate <=> Beta-D-glucose-6-Phosphate | cytosol | 5.1.3.15, 5.3.1.9 | g.26457.CDS.53 | -
RPI: Ribose-5-Phosphate Isomerase | Alpha-D-ribose 5-phosphate <=> D-ribulose 5-phosphate(2-) | cytosol | 5.3.1.6 | 347253.5.924_39.peg | -
RPE: Ribulose 5-Phosphate 3-Epimerase | D-ribulose 5-phosphate(2-) <=> D-xylulose 5-phosphate(2-) | cytosol | 5.1.3.1 | g.26457.CDS.1332 or g.26457.CDS.443 | -
TKT1: Transketolase | Alpha-D-ribose 5-phosphate + D-xylulose 5-phosphate(2-) <=> Glyceraldehyde 3-phosphate + Sedoheptulose 7-phosphate | cytosol | 2.2.1.1 | 347253.5.407_42.peg | -
TKT2: Transketolase | D-Erythrose 4-phosphate + D-xylulose 5-phosphate(2-) <=> D-Fructose 6-phosphate + Glyceraldehyde 3-phosphate | cytosol | 2.2.1.1 | 347253.5.407_42.peg | -
DRPAr: 2-Deoxy-D-ribose-5-phosphate acetaldehyde-lyase | 2-deoxy-D-ribose 5-phosphate(2-) <=> Acetaldehyde + Glyceraldehyde 3-phosphate | cytosol | - | g.26457.CDS.1160 | -
PFK_3: ATPSedoheptulose 7-phosphate 1-phosphotransferase | ATP-energy + Sedoheptulose 7-phosphate => ADP + H+ + Sedoheptulose 1,7-bisphosphate(4-) | cytosol | 2.7.1, 2.7.1.11 | g.26457.CDS.107 | -
FBA3: Sedoheptulose 1,7-bisphosphate D-glyceraldehyde-3-phosphate-lyase | Sedoheptulose 1,7-bisphosphate(4-) <=> Dihydroxyacetone phosphate + D-Erythrose 4-phosphate | cytosol | 4.1.2, 4.1.2.13 | g.26457.CDS.1917 | -
r0570: 2-Deoxy-D-Ribose 1-Phosphate 1, 5-Phosphomutase Ec:5.4.2.7 | 2-Deoxy-D-ribose 1-phosphate <=> 2-deoxy-D-ribose 5-phosphate(2-) | cytosol | - | g.26457.CDS.482 | -

Genes: g.26457.CDS.107, 347253.5.1804_2.peg, g.26457.CDS.1917, g.26457.CDS.53, g.26457.CDS.1332, g.26457.CDS.443, 347253.5.924_39.peg, 347253.5.407_42.peg, g.26457.CDS.482, g.26457.CDS.1160